purine deoxyribonucleosides salvage in an organism or community that the file does not name
Subsystem of filtered-Reactions.tbl (DriesClose/Validation-PaRMMoSaHN), a genome-scale metabolic model of an organism or community that the file does not name. It holds 12 reactions and 1 gene.

reaction | equation | compartment | EC | gene rule | PMID
ATP:2'-deoxy-5-hydroxymethylcytidine-5'-diphosphate phosphotransferase | ATP + 2'-Deoxy-5-hydroxymethylcytidine-5'-diphosphate <=> ADP + 2'-Deoxy-5-hydroxymethylcytidine-5'-triphosphate | cytosol | 2.7.4.6 | HFBJIN_01030 | -
ATP:UDP phosphotransferase | ATP + UDP <=> ADP + UTP | cytosol | 2.7.4.6 | HFBJIN_01030 | -
ATP:GDP phosphotransferase | ATP + GDP <=> ADP + GTP | cytosol | 2.7.4.6 | HFBJIN_01030 | -
ATP:nucleoside-diphosphate phosphotransferase | ATP + NDP <=> ADP + NTP | cytosol | 2.7.4.6 | HFBJIN_01030 | -
ATP:CDP phosphotransferase | ATP + CDP <=> ADP + CTP | cytosol | 2.7.4.6 | HFBJIN_01030 | -
ATP:IDP phosphotransferase | ATP + IDP <=> ADP + ITP | cytosol | 2.7.4.6 | HFBJIN_01030 | -
ATP:dADP phosphotransferase | ATP + dADP <=> ADP + dATP | cytosol | 2.7.4.6 | HFBJIN_01030 | -
ATP:dGDP phosphotransferase | ATP + dGDP <=> ADP + dGTP | cytosol | 2.7.4.6 | HFBJIN_01030 | -
ATP:dTDP phosphotransferase | ATP + dTDP <=> ADP + TTP | cytosol | 2.7.4.6 | HFBJIN_01030 | -
ATP:dCDP phosphotransferase | ATP + dCDP <=> ADP + dCTP | cytosol | 2.7.4.6 | HFBJIN_01030 | -
ATP:dUDP phosphotransferase | ATP + dUDP <=> ADP + dUTP | cytosol | 2.7.4.6 | HFBJIN_01030 | -
ATP:dIDP phosphotransferase | ATP + dIDP <=> ADP + dITP | cytosol | 2.7.4.6 | HFBJIN_01030 | -